Folate biosynthesis in an organism or community that the file does not name
Subsystem of GFM_TBhypometabat3765_SEED_model (celawson87/reverseEcology), a genome-scale metabolic model of an organism or community that the file does not name. It holds 8 reactions and 4 genes.
The model file names no subsystems; reactions are grouped by the subsystem or pathway that their identifiers have in BiGG, VMH, KEGG or MetaCyc, so a group may be only a fragment of its pathway.

reaction | equation | compartment | EC | gene rule | PMID
GTP 7,8-8,9-dihydrolase | H2O + GTP -> Formamidopyrimidine nucleoside triphosphate | cytosol_0 | 3.5.4.16 | kb|g.250091.CDS.652 | -
Formamidopyrimidine nucleoside triphosphate 7,8-8,9-dihydrolase | H2O + Formamidopyrimidine nucleoside triphosphate <-> H+ + 2,5-Diaminopyrimidine nucleoside triphosphate + Formate | cytosol_0 | 3.5.4.16 | kb|g.250091.CDS.652 | -
GTP 7,8-8,9-dihydrolase | 2,5-Diaminopyrimidine nucleoside triphosphate <-> 2,5-Diamino-6-(5'-triphosphoryl-3',4'-trihydroxy-2'-oxopentyl)- amino-4-oxopyrimidine | cytosol_0 | 6.-.-.- | kb|g.250091.CDS.652 | -
2-Amino-4-hydroxy-6-(erythro-1,2,3-trihydroxypropyl) | 2,5-Diamino-6-(5'-triphosphoryl-3',4'-trihydroxy-2'-oxopentyl)- amino-4-oxopyrimidine -> H2O + 7,8-Dihydroneopterin 3'-triphosphate | cytosol_0 | 3.5.4.16 | kb|g.250091.CDS.652 | -
2-Amino-4-hydroxy-6-hydroxymethyl-7,8-dihydropteridine:4- | 6-hydroxymethyl dihydropterin + ABEE <-> Dihydropteroate + H2O | cytosol_0 | 2.5.1.15 | kb|g.250091.CDS.653 | -
ATP:2-amino-4-hydroxy-6-hydroxymethyl-7,8-dihydropteridine | 6-hydroxymethyl dihydropterin + ATP <-> AMP + 2-Amino-4-hydroxy-6-hydroxymethyl-7-8-dihydropteridinediphosphate | cytosol_0 | 2.7.6.3 | kb|g.250091.CDS.656 | -
2-Amino-4-hydroxy-6-hydroxymethyl-7,8-dihydropteridine- | 2-Amino-4-hydroxy-6-hydroxymethyl-7-8-dihydropteridinediphosphate + ABEE -> Dihydropteroate + PPi | cytosol_0 | 2.5.1.15 | kb|g.250091.CDS.653 | -
chorismate:L-glutamine aminotransferase | L-Glutamine + Chorismate <-> ADC + L-Glutamate | cytosol_0 | 2.6.1.85 | kb|g.250091.CDS.1183 or kb|g.250091.CDS.1183 | -

Genes: kb|g.250091.CDS.652, kb|g.250091.CDS.653, kb|g.250091.CDS.656, kb|g.250091.CDS.1183